Glycerophospholipid metabolism in Metamycoplasma hominis
Subsystem of 2098.79 (emmamglass/PATHGENN), a genome-scale metabolic model of Metamycoplasma hominis. It holds 4 reactions and 3 genes.
The model file names no subsystems; reactions are grouped by the subsystem or pathway that their identifiers have in BiGG, VMH, KEGG or MetaCyc, so a group may be only a fragment of its pathway.
Gene identifiers with a prefix, such as mho:MHO_4620, appear to be sequence matches in KEGG and can belong to other species.

- CTP + 1,2-diacyl-sn-glycerol 3-phosphate <=> CDP-diacylglycerol + PPi in the cytosol. CTP:phosphatidate cytidyltransferase (EC 2.7.7.41), encoded by mho:MHO_4620.
- Glycerol-3-phosphate + CDP-diacylglycerol <=> Phosphatidylglycerophosphate + CMP + H+ in the cytosol. CDPdiacylglycerol:sn-glycerol-3-phosphate 3-phosphatidyltransferase (EC 2.7.8.5), encoded by mhom:MLBD4_01165.
- Glycerol-3-phosphate + NAD <=> NADH + H+ + Glycerone-phosphate in the cytosol. 1.1.1.8-RXN (EC 1.1.1.94), encoded by mhom:MLBD4_00955.
- NADP + Glycerol-3-phosphate <=> NADPH + H+ + Glycerone-phosphate in the cytosol. Glycerol-3-Phosphate Dehydrogenase (Nad(P)+)-(Nadp) (EC 1.1.1.94), encoded by mhom:MLBD4_00955.

Genes: mho:MHO_4620, mhom:MLBD4_00955, mhom:MLBD4_01165